Vitamins and Cofactor Biosynthesis in an organism or community that the file does not name
Subsystem of ModelinRefCondition_dad_5 (SystemsBioinformatics/cbmpy), a genome-scale metabolic model of an organism or community that the file does not name. It holds 4 reactions.
The model file names no subsystems; reactions are grouped by the subsystem or pathway that their identifiers have in BiGG, VMH, KEGG or MetaCyc, so a group may be only a fragment of its pathway.

- NADH + 2 Cob(II)yrinate a,c diamide → H+ + NAD+ + 2 Cob(I)yrinate a,c diamide in the cytosol. cob(II)yrinic acid a,c-diamide reductase, no gene assigned.
- CTP + L-Cysteine + D-4'-Phosphopantothenate → H+ + Phosphate + CDP + N-((R)-4-Phosphopantothenoyl)-L-cysteine in the cytosol. phosphopantothenate-cysteine ligase (EC 6.3.2.5), no gene assigned.
- ATP + Adenosyl cobyrinate hexaamide, Adenosylcobyric acid + D-1-Aminopropan-2-ol O-phosphate → ADP + H+ + Adenosyl cobinamide phosphate + Phosphate in the cytosol. adenosylcobinamide-phosphate synthase (EC 6.3.1.10), no gene assigned.
- ATP + Adenosyl cobyrinate hexaamide, Adenosylcobyric acid + 1-Aminopropan-2-ol → ADP + H+ + Phosphate + Adenosyl cobinamide in the cytosol. adenosylcobinamide-phosphate synthase (EC 6.3.1.10), no gene assigned.